One subsystem of 97253.0 (lanl/friendlyNets), a genome-scale metabolic model of Eubacterium plexicaudatum: 14 reactions and 18 genes.
The model file names no subsystems; reactions are grouped by the subsystem or pathway that their identifiers have in BiGG, VMH, KEGG or MetaCyc, so a group may be only a fragment of its pathway.

1. acetyl-CoA:L-serine O-acetyltransferase, EC 2.3.1.30
   Acetyl-CoA + L-Serine => CoA + O-Acetyl-L-serine  (cytosol)
   Genes: KAI4447671.1 or KAI4450171.1 or KAI4450172.1

2. O3-acetyl-L-serine:hydrogen-sulfide 2-amino-2-carboxyethyltransferase, EC 2.5.1.47, 2.5.1.65
   H2S + O-Acetyl-L-serine => Acetate + L-Cysteine  (cytosol)
   Genes: KAI4451739.1 or KAI4447431.1

3. L-Cysteine:2-oxoglutarate aminotransferase, EC 2.6.1.1, 2.6.1.3
   2-Oxoglutarate + L-Cysteine <=> Mercaptopyruvate + L-Glutamate  (cytosol)
   Genes: KAI4448034.1 or KAI4448684.1 or KAI4450155.1

4. O-Succinyl-L-homoserine succinate-lyase (adding cysteine), EC 2.5.1.48, 4.2.99.9
   L-Cysteine + O-Succinyl-L-homoserine <=> (2R)-2-azaniumyl-4-{[(2R)-2-azaniumyl-2-carboxylatoethyl]sulfanyl}butanoate + Succinate + H+  (cytosol)
   Genes: KAI4448841.1 or KAI4450564.1 or KAI4451526.1

5. O-acetyl-L-homoserine acetate-lyase (L-homocysteine forming)
   O-Acetyl-L-homoserine + H2S2O3 + trdrd => Acetate + H+ + Sulfite + Homocysteine + trdox  (cytosol)
   Genes: KAI4448841.1 or KAI4450564.1 or KAI4451526.1

6. 5-Methyltetrahydrofolate:L-homocysteine S-methyltransferase, EC 2.1.1.13
   Homocysteine + 5-Methyltetrahydrofolate <=> L-Methionine + Tetrahydrofolate  (cytosol)
   Genes: KAI4448886.1

7. ATP:L-methionine S-adenosyltransferase, EC 2.5.1.6
   H2O + ATP + L-Methionine => S-Adenosyl-L-methionine + Phosphate + PPi + H+  (cytosol)
   Genes: KAI4449814.1

8. S-Adenosyl-L-homocysteine homocysteinylribohydrolase, EC 3.2.2.9
   S-Adenosyl-homocysteine + H2O <=> Adenine + S-Ribosylhomocysteine  (cytosol)
   Genes: KAI4449746.1 or KAI4451714.1

9. Methylthioadenosine methylthioribohydrolase, EC 3.2.2.16, 3.2.2.9
   5-Methylthioadenosine + H2O <=> Adenine + 5-Methylthio-D-ribose  (cytosol)
   Genes: (KAI4449746.1 or KAI4451714.1) and (KAI4449746.1 or KAI4451714.1)

10. O-acetyl-L-homoserine:hydrogen sulfide S-(3-amino-3-carboxypropyl)transferase, EC 2.5.1.49, 4.2.99.10
   H2S + O-Acetyl-L-homoserine => Acetate + Homocysteine  (cytosol)
   Genes: KAI4448841.1 or KAI4450564.1 or KAI4451526.1

11. S-Adenosylmethioninamine:putrescine 3-aminopropyltransferase, EC 2.5.1.16
   S-Adenosylmethioninamine + Putrescine => H+ + 5-Methylthioadenosine + Spermidine  (cytosol)
   Genes: KAI4448100.1

12. Succinyl-CoA:L-homoserine O-succinyltransferase, EC 2.3.1.46
   Succinyl-CoA + L-Homoserine => CoA + O-Succinyl-L-homoserine  (cytosol)
   Genes: KAI4451984.1 or KAI4451985.1

13. O4-succinyl-L-homoserine:hydrogen sulfide S-(3-amino-3-carboxypropyl)transferase, EC 2.5.1.-, 2.5.1.48
   O-Succinyl-L-homoserine + H2S => Succinate + Homocysteine  (cytosol)
   Genes: KAI4448841.1 or KAI4450564.1 or KAI4451526.1

14. S-Adenosyl-L-homocysteine hydrolase, EC 3.3.1.1
   H2O + S-Adenosyl-homocysteine => Homocysteine + Adenosine  (cytosol)

Subsystem: Cysteine and methionine metabolism